Terpenoid backbone biosynthesis in Gardnerella vaginalis
Subsystem of 2702.110 (emmamglass/Gardnerella_Pangenome), a genome-scale metabolic model of Gardnerella vaginalis. It holds 9 reactions and 7 genes.
The model file names no subsystems; reactions are grouped by the subsystem or pathway that their identifiers have in BiGG, VMH, KEGG or MetaCyc, so a group may be only a fragment of its pathway.
Identifiers like gvg:HMPREF0421_21152 are KEGG genes, often of other species, which seem to stand in for this genome's matching genes.

1. Atp:(R)-5-Diphosphomevalonate Carboxy-Lyase (Adding Atp; Isopentenyl-Diphosphate-Forming), EC 4.1.1.33
   5-diphosphomevalonate + ATP → Isopentenyldiphosphate + ADP + Phosphate + CO2  (cytosol)
   Genes: gvg:HMPREF0421_21152

2. (2E,6E)-farnesyl diphosphate synthase, EC 2.5.1.10
   Geranyldiphosphate + Isopentenyldiphosphate → Farnesyldiphosphate + PPi + H+  (cytosol)
   Genes: gvg:HMPREF0421_20604

3. Trans,Trans-Farnesyl-Diphosphate:Isopentenyl-Diphosphate Farnesyltranstransferase, EC 2.5.1.29
   Isopentenyldiphosphate + Farnesyldiphosphate → Geranylgeranyl diphosphate + PPi + H+  (cytosol)
   Genes: gvg:HMPREF0421_20604

4. (2E,6E)-farnesyl diphosphate synthetase, EC 2.5.1.1
   Isopentenyldiphosphate + DMAPP → PPi + H+ + Geranyldiphosphate  (cytosol)
   Genes: gvg:HMPREF0421_20604

5. Di-Trans,Poly-Cis-Decaprenyl-Diphosphate:Isopentenyl-Diphosphate, EC 2.5.1.31
   trans,trans,cis-Geranylgeranyl diphosphate + 7 Isopentenyldiphosphate → 7 PPi + 7 H+ + Bactoprenyl diphosphate  (cytosol)
   Genes: gvg:HMPREF0421_20508

6. Isopentenylpyrophosphate Isomerase, EC 5.3.3.2
   Isopentenyldiphosphate ⇌ DMAPP  (cytosol)
   Genes: piv:NCTC13079_01562 or gvg:HMPREF0421_21151

7. (E)-4-hydroxy-3-methylbut-2-en-1-yl diphosphate reductase, EC 1.17.1.2
   1-Hydroxy-2-methyl-2-butenyl 4-diphosphate + NADH + H+ → DMAPP + H2O + NAD  (cytosol)
   Genes: tfr:BR63_04245

8. (E)-4-hydroxy-3-methylbut-2-en-1-yl diphosphate reductase, EC 1.17.1.2
   NADPH + H+ + 1-Hydroxy-2-methyl-2-butenyl 4-diphosphate → H2O + NADP + Isopentenyldiphosphate  (cytosol)
   Genes: tfr:BR63_04245

9. Hydroxymethylglutaryl-Coa Reductase, EC 1.1.1.88
   2 NAD + CoA + Mevalonic acid ⇌ 2 NADH + 2 H+ + HMG-CoA  (cytosol)
   Genes: gvg:HMPREF0421_21108

Genes: gvg:HMPREF0421_21152, tfr:BR63_04245, gvg:HMPREF0421_20604, gvg:HMPREF0421_20508, piv:NCTC13079_01562, gvg:HMPREF0421_21151, gvg:HMPREF0421_21108